One subsystem of AGORA2 Sarcina nov ERR2221248, a genome-scale metabolic model of Sarcina nov ERR2221248, version 2.01: 3 reactions and 2 genes.

1. 6, 7-Dihydropteridine Reductase, EC 1.5.1.34
   6,7-dihydrobiopterin + H+ + NADH → NAD+ + 5,6,7,8-tetrahydrobiopterin  (cytosol)
   Genes: ERR2221248.contigs.RAST.CDS.295

2. GTP Cyclohydrolase I, EC 3.5.4.16
   GTP + H2O → 7,8-dihydroneopterin 3-triphosphate(4-) + Formate + H+  (cytosol)
   Genes: ERR2221248.contigs.RAST.CDS.2726

3. NADPH:6, 7-Dihydropteridine Oxidoreductase Ec:1.5.1.34
   6,7-dihydrobiopterin + H+ + NADPH → NADP+ + 5,6,7,8-tetrahydrobiopterin  (cytosol)
   Genes: ERR2221248.contigs.RAST.CDS.295

Genes: ERR2221248.contigs.RAST.CDS.295, ERR2221248.contigs.RAST.CDS.2726

Subsystem: Tetrahydrobiopterin metabolism